Histidine metabolism in an organism or community that the file does not name
Subsystem of SRR9220741.asm1 (Gibbons-Lab/2021_microbiome_course_data), a genome-scale metabolic model of an organism or community that the file does not name. It holds 13 reactions and 12 genes.
The model file names no subsystems; reactions are grouped by the subsystem or pathway that their identifiers have in BiGG, VMH, KEGG or MetaCyc, so a group may be only a fragment of its pathway.

- ATP + Alpha-D-Ribose 5-phosphate ⇌ AMP + H+ + 5-Phospho-alpha-D-ribose 1-diphosphate in the cytosol. Phosphoribosylpyrophosphate synthetase (EC 2.7.6.1), encoded by k141_21_66 or k141_24_31.
- ATP + 5-Phospho-alpha-D-ribose 1-diphosphate → Diphosphate + 1-(5-Phosphoribosyl)-ATP in the cytosol. ATP phosphoribosyltransferase (EC 2.4.2.17), encoded by k141_21_85.
- H2O + 1-(5-Phosphoribosyl)-ATP → H+ + Diphosphate + 1-(5-Phosphoribosyl)-AMP in the cytosol. Phosphoribosyl-ATP pyrophosphatase (EC 3.6.1.31), encoded by k141_21_78 or k141_21_84 or k141_35_15.
- H2O + 1-(5-Phosphoribosyl)-AMP → 1-(5-Phosphoribosyl)-5-[(5-phosphoribosylamino)methylideneamino]imidazole-4-carboxamide in the cytosol. Phosphoribosyl-AMP cyclohydrolase (EC 3.5.4.19), encoded by k141_21_78 or k141_35_15.
- 1-(5-Phosphoribosyl)-5-[(5-phosphoribosylamino)methylideneamino]imidazole-4-carboxamide ⇌ 5-[(5-phospho-1-deoxyribulos-1-ylamino)methylideneamino]-1-(5-phosphoribosyl)imidazole-4-carboxamide in the cytosol. 1-(5-phosphoribosyl)-5-[(5-phosphoribosylamino)methylideneamino)imidazole-4-carboxamide isomerase (EC 5.3.1.16), encoded by k141_21_77 or k141_35_20.
- L-Glutamine + 5-[(5-phospho-1-deoxyribulos-1-ylamino)methylideneamino]-1-(5-phosphoribosyl)imidazole-4-carboxamide → 5-Amino-1-(5-Phospho-D-ribosyl)imidazole-4-carboxamide + D-erythro-1-(Imidazol-4-yl)glycerol 3-phosphate + L-Glutamate + H+ in the cytosol. Imidazole-glycerol-3-phosphate synthase (EC 2.4.2.-, 4.1.3.-), encoded by k141_21_77 or (k141_21_77 and k141_35_19).
- D-erythro-1-(Imidazol-4-yl)glycerol 3-phosphate → H2O + 3-(Imidazol-4-yl)-2-oxopropyl phosphate in the cytosol. Imidazoleglycerol-phosphate dehydratase (EC 4.2.1.19), encoded by k141_35_17.
- L-Glutamate + 3-(Imidazol-4-yl)-2-oxopropyl phosphate → 2-Oxoglutarate + L-Histidinol phosphate in the cytosol. Histidinol-phosphate transaminase (EC 2.6.1.9), encoded by k141_25_24 or k141_35_16.
- H2O + L-Histidinol phosphate → L-Histidinol + Phosphate in the cytosol. Histidinol-phosphatase (EC 3.1.3.15), encoded by k141_35_17.
- H2O + L-Histidinol + 2 Nicotinamide adenine dinucleotide → 3 H+ + L-Histidine + 2 Nicotinamide adenine dinucleotide - reduced in the cytosol. Histidinol dehydrogenase, cytosol (EC 1.1.1.23), encoded by k141_35_15.
- H2O + L-Histidinol + 2 Nicotinamide adenine dinucleotide → 3 H+ + L-Histidine + 2 Nicotinamide adenine dinucleotide - reduced in the cytosol. Histidinol dehydrogenase (EC 1.1.1.23), encoded by k141_35_15.
- L-Histidinol + Nicotinamide adenine dinucleotide ⇌ H+ + L-histidinal + Nicotinamide adenine dinucleotide - reduced in the cytosol. Histidinol dehydrogenase step (Histidinal forming), encoded by k141_35_15.
- H2O + L-histidinal + Nicotinamide adenine dinucleotide → 2 H+ + L-Histidine + Nicotinamide adenine dinucleotide - reduced in the cytosol. Histidinol dehydrogenase (histidine forming), encoded by k141_35_15.

Genes: k141_21_85, k141_35_15, k141_35_17, k141_25_24, k141_35_16, k141_21_77, k141_35_19, k141_21_78, k141_21_84, k141_35_20, k141_21_66, k141_24_31